One subsystem of KBase model GCF_000269985.1, a genome-scale metabolic model of Kitasatospora setae KM-6054: 6 reactions and 9 genes.
The model file names no subsystems; reactions are grouped by the subsystem or pathway that their identifiers have in BiGG, VMH, KEGG or MetaCyc, so a group may be only a fragment of its pathway.

reaction | equation | compartment | EC | gene rule | PMID
D-erythrose 4-phosphate:NAD+ oxidoreductase | H2O + NAD + D-Erythrose4-phosphate → NADH + 2 H+ + 4-Phosphoerythronate | cytosol | 1.2.1.72 | KSE_RS18255 and KSE_RS27415 | -
Pyridoxamine-5'-phosphate:oxygen oxidoreductase (deaminating) | H2O + O2 + Pyridoxamine phosphate → NH3 + Pyridoxal phosphate + H2O2 | cytosol | 1.4.3.5 | KSE_RS22030 and KSE_RS31475 | -
O-Phospho-4-hydroxy-L-threonine phospho-lyase (adding water) | H2O + 4-(Phosphonooxy)-threonine → Phosphate + 4-Hydroxy-L-threonine | cytosol | 4.2.3.1 | KSE_RS21735 and KSE_RS24680 | -
Pyridoxal 5-phosphate synthase | L-Glutamine + Glyceraldehyde3-phosphate + D-Ribulose5-phosphate → 3 H2O + Phosphate + Pyridoxal phosphate + L-Glutamate + H+ | cytosol | - | KSE_RS07020 or KSE_RS07025 | -
O-Phospho-4-hydroxy-L-threonine:2-oxoglutarate aminotransferase | 2-Oxoglutarate + 4-(Phosphonooxy)-threonine ⇌ L-Glutamate + 2-Oxo-3-hydroxy-4-phosphobutanoate | cytosol | 2.6.1.52 | KSE_RS22020 | -
Pyridoxine 5-phosphate:oxygen oxidoreductase (deaminating) | O2 + Pyridoxine phosphate → Pyridoxal phosphate + H2O2 | cytosol | 1.4.3.5 | KSE_RS22030 and KSE_RS31475 | -

Genes: KSE_RS18255, KSE_RS27415, KSE_RS22030, KSE_RS31475, KSE_RS21735, KSE_RS24680, KSE_RS07020, KSE_RS07025, KSE_RS22020

Subsystem: Vitamin B6 metabolism